Lactobacillus helveticus MTCC 5463 (Tjmoutinho/Lactobacillus), a genome-scale metabolic model of Lactobacillus helveticus MTCC 5463: subsystems with one or two reactions
The model file names no subsystems; reactions are grouped by the subsystem or pathway that their identifiers have in BiGG, VMH, KEGG or MetaCyc, so a group may be only a fragment of its pathway.

Limonene and pinene degradation
- H2O + NAD + trans-2-Methyl-5-isopropylhexa-2,5-dienal <=> NADH + 2 H+ + trans-2-Methyl-5-isopropylhexa-2,5-dienoic acid in the cytosol. trans-2-Methyl-5-isopropylhexa-2,5-dienal dehydrogenase (EC 1.2.1.-), encoded by 947827_._8_._peg_._180.
- H2O + NAD + cis-2-Methyl-5-isopropylhexa-2,5-dienal <=> NADH + 2 H+ + cis-2-Methyl-5-isopropylhexa-2,5-dienoic acid in the cytosol. cis-2-Methyl-5-isopropylhexa-2,5-dienal dehydrogenase (EC 1.2.1.-), encoded by 947827_._8_._peg_._180.

S-adenosyl-L-methionine cycle I
- S-Ribosylhomocysteine => Homocysteine + 4-5-dihydroxy-2-3-pentanedione in the cytosol. S-ribosylhomocysteine lyase (EC 4.4.1.21), encoded by 947827_._8_._peg_._1359.

Methane metabolism
- ATP + D-fructose-6-phosphate <=> ADP + H+ + D-fructose-1,6-bisphosphate in the cytosol. ATP:D-fructose-6-phosphate 1-phosphotransferase (EC 2.7.1.11), encoded by 947827_._8_._peg_._334 or (947827_._8_._peg_._1494 or 947827_._8_._peg_._1495).
- D-fructose-1,6-bisphosphate <=> Glycerone-phosphate + Glyceraldehyde3-phosphate in the cytosol. D-fructose-1,6-bisphosphate D-glyceraldehyde-3-phosphate-lyase (glycerone-phosphate-forming) (EC 4.1.2.13), encoded by 947827_._8_._peg_._1129.

superpathway of (Kdo)2-lipid A biosynthesis
- D-Arabinose5-phosphate <=> D-Ribulose5-phosphate in the cytosol. D-arabinose-5-phosphate aldose-ketose-isomerase (EC 5.3.1.13), encoded by 947827_._8_._peg_._2176.

(aminomethyl)phosphonate degradation
- H2O + PPi => 2 Phosphate + H+ in the cytosol. diphosphate phosphohydrolase (EC 3.6.1.1), encoded by 947827_._8_._peg_._589.

beta-Alanine metabolism
- H2O + N-Acetyl-beta-alanine <=> Acetate + beta-Alanine in the cytosol. N-Acetyl-beta-alanine amidohydrolase (EC 3.5.1.21), encoded by 947827_._8_._peg_._2208.

Phosphonate and phosphinate metabolism
- CTP + Ciliatine <=> PPi + H+ + CMPciliatine in the cytosol. CTP:ethanolamine-phosphate cytidylyltransferase (EC 2.7.7.14), encoded by 947827_._8_._peg_._1023.

Taurine and hypotaurine metabolism
- ATP + Acetate <=> ADP + Acetylphosphate in the cytosol. ATP:acetate phosphotransferase (EC 2.7.2.1, 2.7.2.15), encoded by 947827_._8_._peg_._2186 or 947827_._8_._peg_._2491 or 947827_._8_._peg_._501.
- Phosphate + Acetyl-CoA <=> CoA + Acetylphosphate in the cytosol. acetyl-CoA:phosphate acetyltransferase (EC 2.3.1.8), encoded by 947827_._8_._peg_._2446.

pyruvate fermentation to opines
- H2O + NAD + beta-Alanopine <=> NADH + Pyruvate + H+ + beta-Alanine in the cytosol. N-(D-1-carboxyethyl)-beta-alanine:NAD+ oxidoreductase (beta-alanine-forming) (EC 1.5.1.26), encoded by 947827_._8_._peg_._247.

Fatty Acid Degradation
- 2 Acetyl-CoA <=> CoA + Acetoacetyl-CoA in the cytosol. Acetyl-CoA:acetyl-CoA C-acetyltransferase (EC 2.3.1.9), encoded by 947827_._8_._peg_._2351 or 947827_._8_._peg_._2351.
- NAD + 1-Alcohol <=> NADH + H+ + RCHO in the cytosol. primary_alcohol:NAD+ oxidoreductase (EC 1.1.1.1, 1.1.1.71), encoded by 947827_._8_._peg_._2178.

L-proline biosynthesis II (from arginine)
- H2O + 2 H+ + Citrulline <=> CO2 + NH3 + Ornithine in the cytosol. L-Citrulline N5-carbamoyldihydrolase (EC 3.5.1.20), encoded by 947827_._8_._peg_._217 or 947827_._8_._peg_._2188 or 947827_._8_._peg_._2193.

poly(ribitol phosphate) wall teichoic acid biosynthesis I (B. subtilis)
- UDP-N-acetyl-D-mannosamine + Undecaprenyl diphospho N-acetyl-glucosamine <=> UDP + N-Acetyl-beta-D-mannosaminyl-1,4-N-acetyl-D- glucosaminyldiphosphoundecaprenol in the cytosol. UDP-N-acetyl-D-mannosamine:N-acetyl-beta-D-glucosaminyldiphosphoundecaprenol beta-1,4-N-acetylmannosaminyltransferase (EC 2.4.1.187), encoded by 947827_._8_._peg_._2231.

Steroid biosynthesis
- S-Adenosyl-L-methionine + Cycloartenol <=> S-Adenosyl-homocysteine + H+ + 24-Methylenecycloartanol in the cytosol. rxn07312 (EC 2.1.1.41), encoded by 947827_._8_._peg_._246.
- S-Adenosyl-L-methionine + Zymosterol <=> S-Adenosyl-homocysteine + H+ + Fecosterol in the cytosol. S-Adenosyl-L-methionine:zymosterol C-methyltransferase (EC 2.1.1.41), encoded by 947827_._8_._peg_._246.

fructan biosynthesis
- 2 Sucrose <=> D-Glucose + 1F-beta-D-Fructosylsucrose in the cytosol. sucrose:sucrose 1'-beta-D-fructosyltransferase (EC 2.4.1.99), encoded by 947827_._8_._peg_._195 or 947827_._8_._peg_._2233.

glycerol degradation I
- Glycerol [cytosol] <=> Glycerol [extracellular]. glycerol transport in/out via diffusion reversible, encoded by 947827_._8_._peg_._1099.

citrate lyase activation
- ATP + Dephospho-CoA <=> Adenine + 2'-(5''-triphosphoribosyl)-3'-dephospho-CoA in the cytosol. ATP:3'-dephospho-CoA 5-triphosphoribosyltransferase (EC 2.4.2.52, 2.7.8.25), encoded by 947827_._8_._peg_._38.

Clavulanic acid biosynthesis
- L-Arginine + Glyceraldehyde3-phosphate <=> Phosphate + H+ + L-N2-(2-Carboxyethyl)arginine in the cytosol. rxn03762 (EC 2.5.1.66), encoded by 947827_._8_._peg_._1611.

Riboflavin metabolism
- ATP + Riboflavin <=> ADP + FMN + H+ in the cytosol. ATP:riboflavin 5'-phosphotransferase (EC 2.7.1.26), encoded by 947827_._8_._peg_._728 and 947827_._8_._peg_._728.
- ATP + FMN => PPi + FAD in the cytosol. ATP:FMN adenylyltransferase (EC 2.7.7.2), encoded by 947827_._8_._peg_._728 and 947827_._8_._peg_._728.

Carbon fixation in photosynthetic organisms
- Sedoheptulose 1,7-bisphosphate <=> Glycerone-phosphate + D-Erythrose4-phosphate in the cytosol. Sedoheptulose 1,7-bisphosphate D-glyceraldehyde-3-phosphate-lyase (EC 4.1.2.-, 4.1.2.13), encoded by 947827_._8_._peg_._1129.
- Phosphate + D-fructose-6-phosphate => H2O + Acetylphosphate + D-Erythrose4-phosphate in the cytosol. D-fructose-6-phosphate D-erythrose-4-phosphate-lyase (adding phosphate; acetyl-phosphate-forming) (EC 4.1.2.22), encoded by 947827_._8_._peg_._2329.

Aminobenzoate degradation
- H2O + Benzamide => NH3 + Benzoate in the cytosol. Acylamide aminohydrolase (EC 3.5.1.4), encoded by 947827_._8_._peg_._2263.

Synthesis and degradation of ketone bodies
- H2O + Acetyl-CoA + Acetoacetyl-CoA => CoA + H+ + HMG-CoA in the cytosol. acetyl-CoA:acetoacetyl-CoA C-acetyltransferase (thioester-hydrolysing, carboxymethyl-forming) (EC 2.3.3.10, 4.1.3.5), encoded by 947827_._8_._peg_._2353.

Phenylalanine, tyrosine and tryptophan biosynthesis
- NADP + Shikimate <=> NADPH + H+ + 3-Dehydroshikimate in the cytosol. Shikimate:NADP+ 3-oxidoreductase (EC 1.1.1.25, 1.1.1.282), encoded by 947827_._8_._peg_._969 or 947827_._8_._peg_._970.

Ether lipid metabolism
- CMP + 2 H+ + Plasmenylethanolamine <=> CDPethanolamine + 1-Alkenyl-2-acylglycerol in the cytosol. rxn07261 (EC 2.7.8.1), encoded by 947827_._8_._peg_._109.
- CDPethanolamine + 1-Alkyl-2-acylglycerol <=> CMP + 2 H+ + 1-Alkyl-2-acylglycerophosphoethanolamine in the cytosol. CDPethanolamine:1-alkyl-2-acylglycerol ethanolaminephosphotransferase (EC 2.7.8.1), encoded by 947827_._8_._peg_._109.

succinoglycan biosynthesis
- UDP-galactose + Undecaprenylphosphate <=> UMP + alpha-D-Galactosyl-diphosphoundecaprenol in the cytosol. UDP galactose:undecaprenyl-phosphate galactose phosphotransferase (EC 2.7.8.6), encoded by 947827_._8_._peg_._1244.

superpathway of chorismate metabolism
- H2O + GTP => Formate + H+ + 7,8-Dihydroneopterin 3'-triphosphate in the cytosol. GTP 7,8-8,9-dihydrolase (EC 3.5.4.16), encoded by 947827_._8_._peg_._545 or 947827_._8_._peg_._546.
- 1-4-Dihydroxy-2-naphthoate + Farnesylfarnesylgeraniol => CO2 + PPi + 2-Demethylmenaquinol 8 in the cytosol. 1,4-dihydroxy-2-naphthoate octaprenyltransferase (EC 2.5.1.74), no gene assigned.

Polycyclic aromatic hydrocarbon degradation
- H2O + NAD + 1-Hydroxy-2-naphthaldehyde <=> NADH + 2 H+ + 1-Hydroxy-2-naphthoate in the cytosol. rxn03921 (EC 1.2.1.-), encoded by 947827_._8_._peg_._180.
- H2O + NAD + o-Formylbenzoic acid <=> NADH + 2 H+ + Phthalate in the cytosol. 2-formylbenzoate:NAD+ oxidoreductase (EC 1.2.1.78), encoded by 947827_._8_._peg_._180.

Lysine degradation
- 2-Oxo-6-aminocaproate => H2O + H+ + delta1-Piperideine-2-carboxylate in the cytosol. 6-Amino-2-oxohexanoate cyclation, no gene assigned.

Flavone and flavonol biosynthesis
- S-Adenosyl-L-methionine + Apigenin <=> S-Adenosyl-homocysteine + H+ + Acacetin in the cytosol. S-Adenosyl-L-methionine:5,7,4'-trihydroxyflavone 4'-O-methyltransferase (EC 2.1.1.75), encoded by 947827_._8_._peg_._753.

Butanoate metabolism
- ACTN <=> (S)-Acetoin in the cytosol. (R)-Acetoin racemase (EC 5.1.2.4), encoded by 947827_._8_._peg_._796.

Streptomycin biosynthesis
- ATP + Streptomycin <=> ADP + Streptomycin 6-phosphate in the cytosol. ATP:streptomycin 6-phosphotransferase (EC 2.7.1.72), encoded by 947827_._8_._peg_._1494 or 947827_._8_._peg_._1495.

rubber biosynthesis
- Isopentenyldiphosphate + Farnesyldiphosphate => PPi + H+ + trans,trans,cis-Geranylgeranyl diphosphate in the cytosol. Farnesyl diphosphate:Isopentenyl diphosphate farnesyl cistransferase (EC 2.5.1.-), encoded by 947827_._8_._peg_._746.

Nitrogen metabolism
- H2O + NADP + Nitrite <=> NADPH + H+ + Nitrate in the cytosol. nitrite:NADP+ oxidoreductase (EC 1.7.1.2, 1.7.1.3), encoded by 947827_._8_._peg_._1447.

sophoraflavanone G biosynthesis
- DMAPP + Leachianone G <=> PPi + H+ + Sophoraflavanone G in the cytosol. dimethylallyl-diphosphate:leachianone-G 2''-dimethylallyltransferase (EC 2.5.1.71), encoded by 947827_._8_._peg_._994.

heterolactic fermentation
- NAD + 6-Phospho-D-gluconate <=> NADH + CO2 + D-Ribulose5-phosphate in the cytosol. rxn11040 (EC 1.1.1.343, 1.1.1.44), encoded by 947827_._8_._peg_._1532.

ATP biosynthesis
- ADP [cytosol] + Phosphate [cytosol] + 4 H+ [extracellular] <=> H2O [cytosol] + ATP [cytosol] + 3 H+ [cytosol]. F(1)-ATPase (EC 3.6.3.14, 7.1.2.2), encoded by (947827_._8_._peg_._45 or 947827_._8_._peg_._46) and 947827_._8_._peg_._43 and 947827_._8_._peg_._44 and 947827_._8_._peg_._47 and 947827_._8_._peg_._48.

D-Alanine metabolism
- L-Alanine <=> D-Alanine in the cytosol. alanine racemase (EC 5.1.1.1), encoded by 947827_._8_._peg_._1802 or 947827_._8_._peg_._1297.
- ATP + 2 D-Alanine => ADP + Phosphate + H+ + Ala-Ala in the cytosol. D-AlanineD-Alanine ligase (ADP-forming) (EC 6.3.2.4), no gene assigned.

Citrate cycle (TCA cycle)
- L-Malate <=> H2O + Fumarate in the cytosol. (S)-malate hydro-lyase (fumarate-forming) (EC 4.2.1.2), encoded by 947827_._8_._peg_._259.

Lipopolysaccharide biosynthesis
- CTP + KDO => PPi + H+ + CMP-KDO in the cytosol. CTP:3-deoxy-D-manno-octulosonate cytidylyltransferase (EC 2.7.7.38), encoded by 947827_._8_._peg_._745.

superpathway of methylglyoxal degradation
- D-Lactate + Ubiquinone-8 => Pyruvate + Ubiquinol-8 in the cytosol. D-lactate dehydrogenase (EC 1.1.-.-, 1.1.2.4, 1.1.5.-), encoded by 947827_._8_._peg_._233.

dibenzothiophene desulfurization
- H2O + 2'-Hydroxybiphenyl-2-sulfinate <=> Sulfite + 2-Biphenylol in the cytosol. 2'-hydroxybiphenyl-2-sulfinate sulfohydrolase (EC 3.13.1.3), encoded by 947827_._8_._peg_._1421.

lactose degradation II
- H2O + 3-Ketolactose <=> beta-D-Glucose + 3-Keto-beta-D-galactose in the cytosol. 3-Ketolactose galactohydrolase (EC 3.2.1.23), encoded by 947827_._8_._peg_._974.

Carotenoid biosynthesis
- Violaxanthin <=> Neoxanthin in the cytosol. violaxanthin-neoxanthin isomerase (epoxide-opening) (EC 5.3.99.9), encoded by 947827_._8_._peg_._1512 or 947827_._8_._peg_._1912.
- 9'-cis-Neoxanthin <=> 9-cis-Violaxanthin in the cytosol. violaxanthin-neoxanthin isomerase (epoxide-opening) (EC 5.3.99.9), encoded by 947827_._8_._peg_._1512 or 947827_._8_._peg_._1912.

Cyanoamino acid metabolism
- (Z)-Phenylacetaldehyde oxime <=> H2O + Benzyl cyanide in the cytosol. (Z)-phenylacetaldehyde-oxime hydro-lyase (EC 4.99.1.7), encoded by 947827_._8_._peg_._1802.

Metabolism of xenobiotics by cytochrome P450
- NADH + H+ + Chloral hydrate <=> H2O + NAD + Trichloroethanol in the cytosol. Trichloroethanol:NAD+ oxidoreductase (EC 1.1.1.1), encoded by 947827_._8_._peg_._2178.

Glycerolipid metabolism
- ATP + Glycerol <=> ADP + H+ + Glycerol-3-phosphate in the cytosol. ATP:glycerol 3-phosphotransferase (EC 2.7.1.30), encoded by 947827_._8_._peg_._1431 or 947827_._8_._peg_._1432 or 947827_._8_._peg_._1433.
- NAD + Glycerol <=> NADH + H+ + D-Glyceraldehyde in the cytosol. Glycerol:NAD+ oxidoreductase (EC 1.1.1.-, 1.1.1.1, 1.1.1.21), encoded by 947827_._8_._peg_._2178.

Ascorbate and aldarate metabolism
- Phosphate + H+ + GDP-L-galactose <=> GDP + L-Galactose 1-phosphate in the cytosol. rxn07493 (EC 2.7.7.-, 2.7.7.69), encoded by 947827_._8_._peg_._356.

Glycosphingolipid biosynthesis - ganglio series
- CMP-N-acetylneuraminate + GM3 <=> CMP + H+ + GD3 in the cytosol. CMP-N-acetylneuraminate:alpha-N-acetylneuraminyl-2,3-beta-D-galactoside alpha-2,8-N-acetylneuraminyltransferase (EC 2.4.99.8), encoded by 947827_._8_._peg_._811.
- H2O + GM1 <=> Galactose + GM2 in the cytosol. D-Galactosyl-N-acetyl-D-galactosaminyl-(N-acetylneuraminyl)-D- galactosyl-D-glucosylceramide galactohydrolase (EC 3.2.1.23), encoded by 947827_._8_._peg_._974.

Benzoate degradation
- H+ + 4-Carboxymuconolactone => CO2 + 3-oxoadipate-enol-lactone in the cytosol. 4-Carboxymuconolactone carboxy-lyase (EC 4.1.1.44), encoded by 947827_._8_._peg_._1148 or 947827_._8_._peg_._2191.
- H2O + NADP + CO2 + Quinol => NADPH + O2 + 2 H+ + 4-Hydroxybenzoate in the cytosol. 4-hydroxybenzoate,NADPH:oxygen oxidoreductase (1-hydroxylating, decarboxylating) (EC 1.14.13.64), no gene assigned.

L-methionine salvage from L-homocysteine
- Homocysteine + S-Methyl-L-methionine <=> 2 L-Methionine + H+ in the cytosol. S-methylmethionine homocysteine transmethylase (EC 2.1.1.10), encoded by 947827_._8_._peg_._509 or 947827_._8_._peg_._511.

Zeatin biosynthesis
- ATP + DMAPP <=> PPi + H+ + Isopentenyl-ATP in the cytosol. 2-Isopentenyl-diphosphate:ATP delta2-isopentenyltransferase (EC 2.5.1.-, 2.5.1.112), encoded by 947827_._8_._peg_._549.
- ADP + DMAPP <=> PPi + H+ + Isopentenyl-ADP in the cytosol. 2-Isopentenyl-diphosphate:ADP delta2-isopentenyltransferase (EC 2.5.1.-, 2.5.1.112), encoded by 947827_._8_._peg_._549.

L-lysine biosynthesis V
- NADPH + H+ + N2-Acetyl-L-aminoadipyl-delta-phosphate => NADP + Phosphate + N2-Acetyl-L-aminoadipate semialdehyde in the cytosol. rxn04658 (EC 1.2.1.-), encoded by 947827_._8_._peg_._180.

Drug metabolism - other enzymes
- PRPP + 5-FU <=> PPi + 5-Fluorouridine monophosphate in the cytosol. 5-fluorouridine monophosphate:diphosphate phospho-alpha-D-ribosyl-transferase (EC 2.4.2.10), encoded by 947827_._8_._peg_._954 or 947827_._8_._peg_._955 or 947827_._8_._peg_._956.
- H2O + H+ + 5'-Deoxy-5-fluorocytidine <=> NH3 + Doxifluridine in the cytosol. 5'-deoxy-5-fluorocytidine aminohydrolase (EC 3.5.4.5), encoded by 947827_._8_._peg_._814 or 947827_._8_._peg_._815 or 947827_._8_._peg_._816.

Styrene degradation
- H2O + Acrylamide => NH3 + Acrylate in the cytosol. AMID5 (EC 3.5.1.4), encoded by 947827_._8_._peg_._2263.

C5-Branched dibasic acid metabolism
- CO2 + 2-Oxobutyrate <=> H+ + Methyloxaloacetate in the cytosol. methyloxaloacetate carboxy-lyase (2-oxobutanoate-forming) (EC 4.1.1.3), encoded by 947827_._8_._peg_._645.

sedoheptulose bisphosphate bypass
- ATP + Sedoheptulose7-phosphate <=> ADP + H+ + Sedoheptulose 1,7-bisphosphate in the cytosol. ATP:Sedoheptulose 7-phosphate 1-phosphotransferase (EC 2.7.1.11), encoded by 947827_._8_._peg_._334 or (947827_._8_._peg_._1494 or 947827_._8_._peg_._1495).

pentose phosphate pathway (oxidative branch) I
- NADP + D-glucose-6-phosphate <=> NADPH + H+ + 6-phospho-D-glucono-1-5-lactone in the cytosol. D-glucose-6-phosphate:NADP+ 1-oxidoreductase (EC 1.1.1.363, 1.1.1.49), encoded by 947827_._8_._peg_._2112.

2'-deoxymugineic acid phytosiderophore biosynthesis
- 3 S-Adenosyl-L-methionine <=> 4 H+ + 3 5-Methylthioadenosine + Nicotianamine in the cytosol. S-adenosyl-L-methionine:S-adenosyl-L-methionine 3-amino-3-carboxypropyltransferase (EC 2.5.1.43), encoded by 947827_._8_._peg_._710 or 947827_._8_._peg_._711.

superpathway of pentose and pentitol degradation
- D-Arabinonate <=> H2O + 2-Dehydro-3-deoxy-D-xylonate in the cytosol. D-Arabinonate hydro-lyase (EC 4.2.1.5), encoded by 947827_._8_._peg_._2393.

L-isoleucine degradation I
- NAD + CoA + 3MOP => NADH + CO2 + 2-Methylbutyryl-CoA in the cytosol. (S)-3-methyl-2-oxopentanoate:NAD+ 2-oxidoreductase (CoA-methylbutanoylating) (EC 1.2.1.-, 1.2.1.25), no gene assigned.

enterobacterial common antigen biosynthesis
- UDP-N-acetylglucosamine + Undecaprenylphosphate => UMP + Undecaprenyl diphospho N-acetyl-glucosamine in the cytosol. UDP-N-acetyl-D-glucosamine:undecaprenyl-phosphate N-acetyl-D-glucosamine phosphotransferase (EC 2.7.8.33), no gene assigned.

L-leucine degradation I
- NAD + CoA + 4MOP => NADH + CO2 + Isovaleryl-CoA in the cytosol. 4-methyl-2-oxopentanoate:NAD+ oxidoreductase (CoA-mehtylpropanoylating) (EC 1.2.1.25), no gene assigned.